A KEGG organism pathway
Organism: Lactococcus petauri (Prokaryotes > Bacteria > Bacilli > Lactococcus)
Genes are placed on KEGG's reference pathway by orthology. The organism may not use every step.
Only part of this genome's gene assignments is listed here.

[Reaction sequence 1]
(1) Pyruvate + Thiamin diphosphate => 2-(alpha-Hydroxyethyl)thiamine diphosphate. Pyruvate + Thiamin diphosphate <=> 2-(alpha-Hydroxyethyl)thiamine diphosphate + CO2 (R00014, EC 1.2.4.1, 2.2.1.6). Catalysed by pyruvate dehydrogenase E1 component subunit alpha: pdhA (lgb_00029); pyruvate dehydrogenase E1 component subunit beta: pdhB (lgb_00028); acetolactate synthase I/II/III large subunit: alsS (lgb_01091).
(2) 2-(alpha-Hydroxyethyl)thiamine diphosphate + Enzyme N6-(lipoyl)lysine <=> [Dihydrolipoyllysine-residue acetyltransferase] S-acetyldihydrolipoyllysine + Thiamin diphosphate (R03270, EC 1.2.4.1). Catalysed by pyruvate dehydrogenase E1 component subunit alpha: pdhA; pyruvate dehydrogenase E1 component subunit beta: pdhB.
(3) [Dihydrolipoyllysine-residue acetyltransferase] S-acetyldihydrolipoyllysine => Acetyl-CoA + Enzyme N6-(dihydrolipoyl)lysine. Acetyl-CoA + Enzyme N6-(dihydrolipoyl)lysine <=> CoA + [Dihydrolipoyllysine-residue acetyltransferase] S-acetyldihydrolipoyllysine (R02569, EC 2.3.1.12). Catalysed by pyruvate dehydrogenase E2 component (dihydrolipoyllysine-residue acetyltransferase): pdhC (lgb_00027).
* Alternative to steps 1-3: Pyruvate => Acetyl-CoA. Pyruvate + CoA + NAD+ <=> Acetyl-CoA + CO2 + NADH + H+ (R00209, EC 1.2.1.104). Catalysed by pyruvate dehydrogenase E1 component subunit alpha: pdhA; pyruvate dehydrogenase E1 component subunit beta: pdhB; dihydrolipoyl dehydrogenase: pdhD (lgb_00026); pyruvate dehydrogenase E2 component (dihydrolipoyllysine-residue acetyltransferase): pdhC. Alternatively: 2 Reduced ferredoxin + Acetyl-CoA + CO2 + 2 H+ <=> 2 Oxidized ferredoxin + Pyruvate + CoA (R01196, EC 1.2.7.1). Catalysed by pyruvate-ferredoxin/flavodoxin oxidoreductase: lgb_00309. Alternatively: Pyruvate + CoA + Oxidized flavodoxin <=> Acetyl-CoA + CO2 + Reduced flavodoxin (R10866, EC 1.2.8.1). Catalysed by pyruvate-ferredoxin/flavodoxin oxidoreductase: lgb_00309.
(4) Enzyme N6-(dihydrolipoyl)lysine => Enzyme N6-(lipoyl)lysine. Enzyme N6-(dihydrolipoyl)lysine + NAD+ <=> Enzyme N6-(lipoyl)lysine + NADH + H+ (R07618, EC 1.8.1.4). Catalysed by dihydrolipoyl dehydrogenase: pdhD.

[Further reactions]
* Pyruvate => (S)-2-Acetolactate. (S)-2-Acetolactate + CO2 <=> 2 Pyruvate (R00226, EC 2.2.1.6). Catalysed by acetolactate synthase I/II/III large subunit: alsS.
* 3-Methyl-2-oxobutanoic acid <=> L-Valine. L-Valine + 2-Oxoglutarate <=> 3-Methyl-2-oxobutanoic acid + L-Glutamate (R01214, EC 2.6.1.42). Catalysed by branched-chain amino acid aminotransferase: ilvE (lgb_01141).
* 2-Oxobutanoate => (S)-2-Aceto-2-hydroxybutanoate. Pyruvate + 2-Oxobutanoate <=> (S)-2-Aceto-2-hydroxybutanoate + CO2 (R08648, EC 2.2.1.6). Catalysed by acetolactate synthase I/II/III large subunit: alsS.
* (S)-3-Methyl-2-oxopentanoic acid <=> L-Isoleucine. L-Isoleucine + 2-Oxoglutarate <=> (S)-3-Methyl-2-oxopentanoic acid + L-Glutamate (R02199, EC 2.6.1.42). Catalysed by branched-chain amino acid aminotransferase: ilvE.
* L-Aspartate => 4-Phospho-L-aspartate. ATP + L-Aspartate <=> ADP + 4-Phospho-L-aspartate (R00480, EC 2.7.2.4). Catalysed by aspartate kinase: yclM (lgb_01590).
* 4-Phospho-L-aspartate => L-Aspartate 4-semialdehyde. L-Aspartate 4-semialdehyde + Orthophosphate + NADP+ <=> 4-Phospho-L-aspartate + NADPH + H+ (R02291, EC 1.2.1.11). Catalysed by aspartate-semialdehyde dehydrogenase: asd (lgb_01591).
* 2-Oxoglutarate => Succinyl-CoA. 2-Oxoglutarate + CoA + NAD+ <=> Succinyl-CoA + CO2 + NADH + H+ (R08549, EC 1.2.1.105). Catalysed by dihydrolipoyl dehydrogenase: pdhD.
* 2-Oxoadipate => Glutaryl-CoA. 2-Oxoadipate + CoA + NAD+ <=> Glutaryl-CoA + CO2 + NADH + H+ (R01933, EC 1.2.1.-). Catalysed by dihydrolipoyl dehydrogenase: pdhD.
* (S)-2-Acetolactate => (R)-Acetoin. (S)-2-Acetolactate <=> (R)-Acetoin + CO2 (R02948, EC 4.1.1.5). Catalysed by acetolactate decarboxylase: aldC_1 (lgb_00881), aldC_2 (lgb_01057).
* 3-Methyl-2-oxobutanoic acid => 2-Methylpropanoyl-CoA. 3-Methyl-2-oxobutanoic acid + CoA + NAD+ <=> 2-Methylpropanoyl-CoA + CO2 + NADH + H+ (R01210, EC 1.2.1.25). Catalysed by dihydrolipoyl dehydrogenase: pdhD.
* 2-Oxobutanoate <=> (S)-2-Aminobutanoate. (S)-2-Aminobutanoate + 2-Oxoglutarate <=> 2-Oxobutanoate + L-Glutamate (R10991, EC 2.6.1.42). Catalysed by branched-chain amino acid aminotransferase: ilvE.
* (S)-3-Methyl-2-oxopentanoic acid => (S)-2-Methylbutanoyl-CoA. (S)-3-Methyl-2-oxopentanoic acid + CoA + NAD+ <=> (S)-2-Methylbutanoyl-CoA + CO2 + NADH + H+ (R03171, EC 1.2.1.25). Catalysed by dihydrolipoyl dehydrogenase: pdhD.
* 4-Methyl-2-oxopentanoate <=> L-Leucine. L-Leucine + 2-Oxoglutarate <=> 4-Methyl-2-oxopentanoate + L-Glutamate (R01090, EC 2.6.1.42). Catalysed by branched-chain amino acid aminotransferase: ilvE.
* 4-Methyl-2-oxopentanoate => 3-Methylbutanoyl-CoA. 4-Methyl-2-oxopentanoate + CoA + NAD+ <=> 3-Methylbutanoyl-CoA + CO2 + NADH + H+ (R01651, EC 1.2.1.25). Catalysed by dihydrolipoyl dehydrogenase: pdhD.
* Links 2-Oxo-5-methylthiopentanoic acid and Homomethionine. 2-Oxo-5-methylthiopentanoic acid + L-Amino acid <=> Homomethionine + 2-Oxo acid (R08622, EC 2.6.1.-). Catalysed by branched-chain amino acid aminotransferase: ilvE.
* Links 2-Oxo-6-methylthiohexanoic acid and Dihomomethionine. 2-Oxo-6-methylthiohexanoic acid + L-Amino acid <=> Dihomomethionine + 2-Oxo acid (R08626, EC 2.6.1.-). Catalysed by branched-chain amino acid aminotransferase: ilvE.

This pathway is 2-Oxocarboxylic acid metabolism - Lactococcus petauri.
KEGG pathway lpet01210
Class: Pathway map

2-Oxocarboxylic acids, also called 2-oxo acids and alpha-keto acids, are the most elementary set of metabolites that includes pyruvate (2-oxopropanoate), 2-oxobutanoate, oxaloacetate (2-oxosuccinate) and 2-oxoglutarate. This diagram illustrates the architecture of chain extension and modification reaction modules for 2-oxocarboxylic acids. The chain extension module RM001 is a tricarboxylic pathway where acetyl-CoA derived carbon is used to extend the chain length by one. The chain modification modules RM002 (including RM032) and RM033, together with a reductive amination step (RC00006 or RC00036), generate basic and branched-chain amino acids, respectively. The modification module RM030 is used in the biosynthesis of glucosinolates, a class of plant secondary metabolites, for conversion to oxime followed by addition of thio-glucose moiety. Furthermore, the chain extension from 2-oxoadipate to 2-oxosuberate is followed by coenzyme B biosynthesis in methonogenic archaea.

[Modules complete in this genome]
* Pyruvate oxidation, pyruvate => acetyl-CoA (M00307)

[Related pathways]
* Citrate cycle (TCA cycle); Arginine biosynthesis; Alanine, aspartate and glutamate metabolism; Glycine, serine and threonine metabolism; Cysteine and methionine metabolism; Valine, leucine and isoleucine biosynthesis; Lysine biosynthesis; Lysine degradation; Pyruvate metabolism; Propanoate metabolism; Methane metabolism
